One subsystem of Path2Models BMID000000141522, a genome-scale metabolic model of Escherichia coli O55:H7 (strain CB9615 / EPEC): 16 reactions and 24 genes.
The model assigns no subsystems; reactions are grouped by the KEGG pathway of their KEGG reaction, so a group may be only a fragment of its pathway. Arrows are two-way because the pipeline did not curate directions.

1. ATP:L-aspartate 4-phosphotransferase, EC 2.7.2.4
   ATP + L-aspartate(1-) ⇌ 4-phosphonato-L-aspartic acid(2-) + ADP  (intracellular)
   Genes: G2583_0002 or G2583_4752 or G2583_4849 or MetaCyc_GI1N_4753_MONOMER
   KEGG R00480

2. L-Aspartate-4-semialdehyde:NADP+ oxidoreductase (phosphorylating), EC 1.2.1.11
   H(+) + 4-phosphonato-L-aspartic acid(2-) + NADPH ⇌ L-aspartate 4-semialdehyde + NADP(+) + phosphate  (intracellular)
   Genes: G2583_4134 or MetaCyc_GI1N_4136_MONOMER
   KEGG R02291

3. L-Homoserine:NAD+ oxidoreductase, EC 1.1.1.3
   H(+) + NADH(2-) + L-aspartate 4-semialdehyde ⇌ L-homoserine zwitterion + NAD(+)  (intracellular)
   Genes: G2583_0002 or G2583_4752
   KEGG R01773

4. L-homoserine:NADP+ oxidoreductase, EC 1.1.1.3
   H(+) + L-aspartate 4-semialdehyde + NADPH ⇌ L-homoserine zwitterion + NADP(+)  (intracellular)
   Genes: G2583_0002 or G2583_4752 or MetaCyc_GI1N_4753_MONOMER
   KEGG R01775

5. 2,3,4,5-Tetrahydrodipicolinate:NADP+ oxidoreductase, EC 1.3.1.26
   H(+) + NADPH + (S)-2,3-dihydrodipicolinate ⇌ (S)-2,3,4,5-tetrahydrodipicolinate(2-) + NADP(+)  (intracellular)
   Genes: G2583_0032
   KEGG R04199

6. 2,3,4,5-Tetrahydrodipicolinate:NAD+ oxidoreductase, EC 1.3.1.26
   H(+) + NADH(2-) + (S)-2,3-dihydrodipicolinate ⇌ (S)-2,3,4,5-tetrahydrodipicolinate(2-) + NAD(+)  (intracellular)
   Genes: G2583_0032
   KEGG R04198

7. Succinyl-CoA:2,3,4,5-tetrahydropyridine-2,6-dicarboxylate N-succinyltransferase, EC 2.3.1.117
   H2O + (S)-2,3,4,5-tetrahydrodipicolinate(2-) + succinyl-CoA(5-) ⇌ CoA + L-2-succinylamino-6-oxoheptanedioate(3-)  (intracellular)
   Genes: G2583_0168
   KEGG R04365

8. N-Succinyl-L-2,6-diaminoheptanedioate:2-oxoglutarate amino-transferase, EC 2.6.1.17
   L-2-succinylamino-6-oxoheptanedioate(3-) + L-glutamate ⇌ N-(3-carboxylatopropionyl)-LL-2,6-diaminopimelate(2-) + 2-oxoglutarate  (intracellular)
   Genes: G2583_4065 or MetaCyc_GI1N_4067_MONOMER
   KEGG R04475

9. N-Succinyl-LL-2,6-diaminoheptanedioate amidohydrolase, EC 3.5.1.18
   succinate(2-) + (2S,6S)-2,6-diaminopimelic acid dizwitterion ⇌ N-(3-carboxylatopropionyl)-LL-2,6-diaminopimelate(2-) + H2O  (intracellular)
   Genes: G2583_2994 or MetaCyc_GI1N_2995_MONOMER
   KEGG R02734

10. R04336, EC 3.5.99.-
   H(+) + H2O + (S)-2,3,4,5-tetrahydrodipicolinate(2-) ⇌ (S)-2-amino-6-oxopimelate  (intracellular)
   KEGG R04336

11. L-aspartate-4-semialdehyde hydro-lyase [adding pyruvate and cyclizing; (2S,4S)-4-hydroxy-2,3,4,5-tetrahydrodipicolinate-forming], EC 4.3.3.-, 4.3.3.7
   pyruvate + L-aspartate 4-semialdehyde ⇌ H(+) + H2O + (4S)-4-hydroxy-2,3,4,5-tetrahydro-(2S)-dipicolinate  (intracellular)
   Genes: G2583_3001 or MetaCyc_GI1N_3002_MONOMER
   KEGG R10147

12. UDP-N-acetylmuramoyl-L-alanyl-D-glutamyl-meso-2,6-diaminoheptanedioate:D-alanyl-D-alanine ligase(ADP-forming), EC 6.3.2.10, 6.3.2.15
   H(+) + UDP-N-acetylmuramoyl-L-alanyl-D-glutamyl-6-carboxy-L-lysyl-D-alanyl-D-alanine + ADP + phosphate ⇌ UDP-N-acetylmuramoyl-L-alanyl-D-gamma-glutamyl-meso-2,6-diaminoheptanedioate(4-) + ATP + D-alanyl-D-alanine  (intracellular)
   Genes: G2583_0090 or MetaCyc_GI1N_89_MONOMER
   KEGG R04617

13. UDP-N-acetylmuramoyl-L-alanyl-D-glutamate:(L)-meso-2,6-diaminoheptanedioate gamma-ligase (ADP-forming), EC 6.3.2.13
   H(+) + UDP-N-acetylmuramoyl-L-alanyl-D-gamma-glutamyl-meso-2,6-diaminoheptanedioate(4-) + ADP + phosphate ⇌ ATP + meso-2,6-diaminopimelic acid dizwitterion + UDP-N-acetylmuramoyl-L-alanyl-D-glutamate(4-)  (intracellular)
   Genes: G2583_0089 or MetaCyc_GI1N_88_MONOMER
   KEGG R02788

14. LL-2,6-Diaminoheptanedioate 2-epimerase, EC 5.1.1.7
   (2S,6S)-2,6-diaminopimelic acid dizwitterion ⇌ meso-2,6-diaminopimelic acid dizwitterion  (intracellular)
   Genes: G2583_4606 or MetaCyc_GI1N_4607_MONOMER
   KEGG R02735

15. meso-2,6-diaminoheptanedioate carboxy-lyase (L-lysine-forming), EC 4.1.1.20
   H(+) + meso-2,6-diaminopimelic acid dizwitterion ⇌ CO(2) + L-lysinium(1+)  (intracellular)
   Genes: G2583_3495 or MetaCyc_GI1N_3498_MONOMER
   KEGG R00451

16. 2-Hydroxybutane-1,2,4-tricarboxylate hydro-lyase, EC 4.2.1.114, 4.2.1.36, 4.2.1.79
   H2O + but-1-ene-1,2,4-tricarboxylate ⇌ (2R)-homocitrate  (intracellular)
   Genes: G2583_0937 or G2583_1617
   KEGG R03444

Genes: G2583_0002, G2583_4752, G2583_4849, MetaCyc_GI1N_4753_MONOMER, G2583_4134, MetaCyc_GI1N_4136_MONOMER, G2583_0090, MetaCyc_GI1N_89_MONOMER, G2583_3001, MetaCyc_GI1N_3002_MONOMER, G2583_0032, G2583_0168, G2583_4065, MetaCyc_GI1N_4067_MONOMER, G2583_2994, MetaCyc_GI1N_2995_MONOMER, G2583_4606, MetaCyc_GI1N_4607_MONOMER, G2583_3495, MetaCyc_GI1N_3498_MONOMER, G2583_0089, MetaCyc_GI1N_88_MONOMER, G2583_0937, G2583_1617

Subsystem: Lysine biosynthesis